One subsystem of bin_134 (David-Lee86/min-com-choc), a genome-scale metabolic model of an organism or community that the file does not name: 3 reactions and 7 genes.

- S-adenosyl-L-homocysteine + H2O → L-homocysteine + adenosine in the cytosol. S-Adenosyl-L-homocysteine hydrolase, encoded by (bin_134_contig21_3017_3232_+) or (bin_134_contig21_3229_3369_+) or (bin_134_contig21_3456_3695_+) or (bin_134_contig21_3727_3966_+).
- 5-methyltetrahydropteroyl tri-L-glutamate + L-homocysteine → tetrahydropteroyl tri-L-glutamate + L-methionine in the cytosol. 5-methyltetrahydropteroyltri-L-glutamate:L-homocysteine S-methyltransferase, no gene assigned.
- ATP + L-methionine + H2O → S-adenosyl-L-methionine + phosphate + diphosphate in the cytosol. ATP:L-methione S-adenosyltransferase, encoded by (bin_134_contig398_6630_6920_-) or (bin_134_contig398_7634_7831_-) or (bin_134_contig398_7363_7551_-).

Genes: bin_134_contig398_6630_6920_-, bin_134_contig398_7634_7831_-, bin_134_contig398_7363_7551_-, bin_134_contig21_3017_3232_+, bin_134_contig21_3229_3369_+, bin_134_contig21_3456_3695_+, bin_134_contig21_3727_3966_+

Subsystem: S-adenosyl-L-methionine cycle II